One subsystem of KBase model GCF_000767615.3, a genome-scale metabolic model of Pandoraea pnomenusa: 97 reactions and 16 genes.
The model file names no subsystems; reactions are grouped by the subsystem or pathway that their identifiers have in BiGG, VMH, KEGG or MetaCyc, so a group may be only a fragment of its pathway.

- H2O + 1-Acyl-sn-glycero-3-phosphoethanolamine hexadec-9-enoyl ⇌ H+ + Glycerophosphoethanolamine + hexadecenoate in the cytosol. Lysophospholipase L1 (2-acylglycerophosphoethanolamine, n-C16:1) (periplasm) (EC 3.1.1.5), encoded by LV28_RS41875.
- H2O + 2-Acyl-sn-glycero-3-phosphoethanolamine dodecanoyl ⇌ H+ + Glycerophosphoethanolamine + ddca in the cytosol. Lysophospholipase L2 (2-acylglycerophosphoethanolamine, n-C12:0) (EC 3.1.1.5), encoded by LV28_RS41875.
- H2O + L-2-Lysophosphatidylethanolamine ⇌ H+ + Glycerophosphoethanolamine + octadecenoate in the cytosol. Lysophospholipase L1 (2-acylglycerophosphoethanolamine, n-C18:1) (periplasm) (EC 3.1.1.5), encoded by LV28_RS41875.
- H2O + 2-Acyl-sn-glycero-3-phosphoethanolamine (n-C16:0) ⇌ H+ + Palmitate + Glycerophosphoethanolamine in the cytosol. Lysophospholipase L2 (2-acylglycerophosphoethanolamine, n-C16:0) (EC 3.1.1.5), encoded by LV28_RS41875.
- H2O + 1-hexadecanoyl-sn-glycerol 3-phosphate ⇌ 2 H+ + Glycerol-3-phosphate + Palmitate in the cytosol. Lysophospholipase L1 (2-acylglycerophosphotidate, n-C16:0) (periplasm) (EC 3.1.1.5), encoded by LV28_RS41875.
- H2O + 2-dodecanoyl-sn-glycerol 3-phosphate ⇌ 2 H+ + Glycerol-3-phosphate + ddca in the cytosol. Lysophospholipase L2 (2-acylglycerophosphotidate, n-C12:0) (EC 3.1.1.5), encoded by LV28_RS41875.
- H2O + 1-dodecanoyl-sn-glycerol 3-phosphate ⇌ H+ + Glycerol-3-phosphate + ddca in the cytosol. Lysophospholipase L1 (2-acylglycerophosphotidate, n-C12:0) (periplasm) (EC 3.1.1.5), encoded by LV28_RS41875.
- H2O + 2-octadec-11-enoyl-sn-glycerol 3-phosphate ⇌ 2 H+ + Glycerol-3-phosphate + octadecenoate in the cytosol. Lysophospholipase L2 (2-acylglycerophosphotidate, n-C18:1) (EC 3.1.1.5), encoded by LV28_RS41875.
- H2O + 1-octadec-11-enoyl-sn-glycerol 3-phosphate ⇌ 2 H+ + Glycerol-3-phosphate + octadecenoate in the cytosol. Lysophospholipase L1 (2-acylglycerophosphotidate, n-C18:1) (periplasm) (EC 3.1.1.5), encoded by LV28_RS41875.
- NADP + Glycerol-3-phosphate ⇌ NADPH + H+ + Glycerone-phosphate in the cytosol. sn-Glycerol-3-phosphate:NADP+ 2-oxidoreductase (EC 1.1.1.94), encoded by LV28_RS45920.
- NAD + Glycerol-3-phosphate ⇌ NADH + H+ + Glycerone-phosphate in the cytosol. sn-Glycerol-3-phosphate:NAD+ 2-oxidoreductase (EC 1.1.1.8, 1.1.1.94), encoded by LV28_RS45920.
- FAD + H+ + Glycerol-3-phosphate ⇌ Glycerone-phosphate + FADH2 in the cytosol. sn-Glycerol-3-phosphate:(acceptor) 2-oxidoreductase (EC 1.1.5.3, 1.1.99.5), encoded by LV28_RS33060.
- H+ + Glycerol-3-phosphate + Octadecanoyl-ACP → ACP + 1-octadecanoyl-sn-glycerol 3-phosphate in the cytosol. glycerol-3-phosphate acyltransferase (C18:0) (EC 2.3.1.15), encoded by LV28_RS28570 and LV28_RS29300.
- H2O + 1-octadecanoyl-sn-glycerol 3-phosphate ⇌ H+ + Glycerol-3-phosphate + ocdca in the cytosol. Lysophospholipase L1 (2-acylglycerophosphotidate, n-C18:0) (periplasm) (EC 3.1.1.5), encoded by LV28_RS41875.
- Glycerol-3-phosphate + CDP-1,2-dihexadecanoylglycerol ⇌ CMP + Phosphatidylglycerophosphate dihexadecanoyl in the cytosol. Phosphatidylglycerol synthase (n-C16:0) (EC 2.7.8.5), encoded by LV28_RS28685 and LV28_RS41055.
- H2O + Phosphatidylglycerophosphate dihexadecanoyl → Phosphate + H+ + Phosphatidylglycerol dihexadecanoyl in the cytosol. phosphatidylglycerol phosphate phosphatase (n-C16:0) (EC 3.1.3.27), encoded by LV28_RS27385.
- Glycerol-3-phosphate + CDP-1,2-dioctadec-11-enoylglycerol ⇌ CMP + Phosphatidylglycerophosphate dioctadec-11-enoyl in the cytosol. Phosphatidylglycerol synthase (n-C18:1) (EC 2.7.8.5), encoded by LV28_RS28685 and LV28_RS41055.
- H2O + Phosphatidylglycerophosphate dioctadec-11-enoyl → Phosphate + H+ + Phosphatidylglycerol dioctadec-11-enoyl in the cytosol. phosphatidylglycerol phosphate phosphatase (n-C18:1) (EC 3.1.3.27), encoded by LV28_RS27385.
- H2O + 2-octadecanoyl-sn-glycerol 3-phosphate ⇌ 2 H+ + Glycerol-3-phosphate + ocdca in the cytosol. Lysophospholipase L2 (2-acylglycerophosphotidate, n-C18:0) (EC 3.1.1.5), encoded by LV28_RS41875.
- H2O + 2-hexadec-9-enoyl-sn-glycerol 3-phosphate ⇌ 2 H+ + Glycerol-3-phosphate + hexadecenoate in the cytosol. Lysophospholipase L2 (2-acylglycerophosphotidate, n-C16:1) (EC 3.1.1.5), encoded by LV28_RS41875.
- Glycerol-3-phosphate + Dodecanoyl-ACP → ACP + 1-dodecanoyl-sn-glycerol 3-phosphate in the cytosol. glycerol-3-phosphate acyltransferase (C12:0) (EC 2.3.1.15), encoded by LV28_RS28570 and LV28_RS29300.
- H+ + Dodecanoyl-ACP + 1-dodecanoyl-sn-glycerol 3-phosphate → ACP + 1,2-didodecanoyl-sn-glycerol 3-phosphate in the cytosol. 1-tetradecanoyl-sn-glycerol 3-phosphate O-acyltransferase (n-C12:0) (EC 2.3.1.51), encoded by LV28_RS27925.
- CTP + 1,2-didodecanoyl-sn-glycerol 3-phosphate ⇌ PPi + H+ + CDP-1,2-didodecanoylglycerol in the cytosol. CDP-diacylglycerol synthetase (n-C12:0) (EC 2.7.7.41), encoded by LV28_RS37175.
- L-Serine + CDP-1,2-didodecanoylglycerol → CMP + 2 H+ + phosphatidylserine didodecanoyl in the cytosol. Phosphatidylserine syntase (n-C12:0) (EC 2.7.8.8), encoded by LV28_RS33675.
- 2 H+ + phosphatidylserine didodecanoyl ⇌ CO2 + phosphatidylethanolamine didodecanoyl in the cytosol. Phosphatidylserine decarboxylase (n-C12:0) (EC 4.1.1.65), encoded by LV28_RS35630 and LV28_RS33670 and LV28_RS40990.
- Glycerol-3-phosphate + CDP-1,2-didodecanoylglycerol ⇌ CMP + Phosphatidylglycerophosphate didodecanoyl in the cytosol. Phosphatidylglycerol synthase (n-C12:0) (EC 2.7.8.5), encoded by LV28_RS28685 and LV28_RS41055.
- H2O + Phosphatidylglycerophosphate didodecanoyl → Phosphate + H+ + Phosphatidylglycerol didodecanoyl in the cytosol. phosphatidylglycerol phosphate phosphatase (n-C14:0) (EC 3.1.3.27), encoded by LV28_RS27385.
- Glycerol-3-phosphate + CDP-1,2-dioctadecanoylglycerol ⇌ CMP + Phosphatidylglycerophosphate dioctadecanoyl in the cytosol. Phosphatidylglycerol synthase (n-C18:0) (EC 2.7.8.5), encoded by LV28_RS28685 and LV28_RS41055.
- H2O + Phosphatidylglycerophosphate dioctadecanoyl → Phosphate + H+ + Phosphatidylglycerol dioctadecanoyl in the cytosol. phosphatidylglycerol phosphate phosphatase (n-C18:0) (EC 3.1.3.27), encoded by LV28_RS27385.
- H2O + 2-hexadecanoyl-sn-glycerol 3-phosphate ⇌ 2 H+ + Glycerol-3-phosphate + Palmitate in the cytosol. Lysophospholipase L2 (2-acylglycerophosphotidate, n-C16:0) (EC 3.1.1.5), encoded by LV28_RS41875.
- Glycerol-3-phosphate + Myristoyl-ACP → ACP + 1-tetradecanoyl-sn-glycerol 3-phosphate in the cytosol. glycerol-3-phosphate acyltransferase (C14:0) (EC 2.3.1.15), encoded by LV28_RS29300 and LV28_RS28570.
- H+ + Myristoyl-ACP + 1-tetradecanoyl-sn-glycerol 3-phosphate → ACP + 1,2-ditetradecanoyl-sn-glycerol 3-phosphate in the cytosol. 1-tetradecanoyl-sn-glycerol 3-phosphate O-acyltransferase (n-C14:0) (EC 2.3.1.51), encoded by LV28_RS27925.
- CTP + 1,2-ditetradecanoyl-sn-glycerol 3-phosphate ⇌ PPi + H+ + CDP-1,2-ditetradecanoylglycerol in the cytosol. CDP-diacylglycerol synthetase (n-C14:0) (EC 2.7.7.41), encoded by LV28_RS37175.
- L-Serine + CDP-1,2-ditetradecanoylglycerol → CMP + 2 H+ + phosphatidylserine ditetradecanoyl in the cytosol. Phosphatidylserine syntase (n-C14:0) (EC 2.7.8.8), encoded by LV28_RS33675.
- 2 H+ + phosphatidylserine ditetradecanoyl ⇌ CO2 + phosphatidylethanolamine ditetradecanoyl in the cytosol. Phosphatidylserine decarboxylase (n-C14:0) (EC 4.1.1.65), encoded by LV28_RS35630 and LV28_RS40990 and LV28_RS33670.
- Glycerol-3-phosphate + CDP-1,2-ditetradecanoylglycerol ⇌ CMP + Phosphatidylglycerophosphate ditetradecanoyl in the cytosol. Phosphatidylglycerol synthase (n-C14:0) (EC 2.7.8.5), encoded by LV28_RS28685 and LV28_RS41055.
- H2O + Phosphatidylglycerophosphate ditetradecanoyl → Phosphate + H+ + Phosphatidylglycerol ditetradecanoyl in the cytosol. phosphatidylglycerol phosphate phosphatase (n-C14:0) (EC 3.1.3.27), encoded by LV28_RS27385.
- H2O + 1-tetradecanoyl-sn-glycerol 3-phosphate ⇌ H+ + Glycerol-3-phosphate + Myristic acid in the cytosol. Lysophospholipase L1 (2-acylglycerophosphotidate, n-C14:0) (periplasm) (EC 3.1.1.5), encoded by LV28_RS41875.
- 2 H+ + Glycerol-3-phosphate + Octadecenoyl-ACP → ACP + 1-octadec-11-enoyl-sn-glycerol 3-phosphate in the cytosol. glycerol-3-phosphate acyltransferase (C18:1) (EC 2.3.1.15), encoded by LV28_RS29300 and LV28_RS28570.
- H+ + Octadecenoyl-ACP + 1-octadec-11-enoyl-sn-glycerol 3-phosphate → ACP + 1,2-dioctadec-11-enoyl-sn-glycerol 3-phosphate in the cytosol. 1-octadec-7-enoyl-sn-glycerol 3-phosphate O-acyltransferase (n-C18:1) (EC 2.3.1.51), encoded by LV28_RS27925.
- CTP + 1,2-dioctadec-11-enoyl-sn-glycerol 3-phosphate ⇌ PPi + H+ + CDP-1,2-dioctadec-11-enoylglycerol in the cytosol. CDP-diacylglycerol synthetase (n-C18:1) (EC 2.7.7.41), encoded by LV28_RS37175.
- L-Serine + CDP-1,2-dioctadec-11-enoylglycerol → CMP + 2 H+ + phosphatidylserine dioctadec-11-enoyl in the cytosol. Phosphatidylserine syntase (n-C18:1) (EC 2.7.8.8), encoded by LV28_RS33675.
- 2 H+ + phosphatidylserine dioctadec-11-enoyl ⇌ CO2 + phosphatidylethanolamine dioctadec-11-enoyl in the cytosol. Phosphatidylserine decarboxylase (n-C18:1) (EC 4.1.1.65), encoded by LV28_RS35630 and LV28_RS33670 and LV28_RS40990.
- Glycerol-3-phosphate + CDP-1,2-ditetradec-7-enoylglycerol ⇌ CMP + Phosphatidylglycerophosphate ditetradec-7-enoyl in the cytosol. Phosphatidylglycerol synthase (n-C14:1) (EC 2.7.8.5), encoded by LV28_RS28685 and LV28_RS41055.
- H2O + Phosphatidylglycerophosphate ditetradec-7-enoyl → Phosphate + H+ + Phosphatidylglycerol ditetradec-7-enoyl in the cytosol. phosphatidylglycerol phosphate phosphatase (n-C14:1) (EC 3.1.3.27), encoded by LV28_RS27385.
- H2O + 2-tetradecanoyl-sn-glycerol 3-phosphate ⇌ 2 H+ + Glycerol-3-phosphate + Myristic acid in the cytosol. Lysophospholipase L2 (2-acylglycerophosphotidate, n-C14:0) (EC 3.1.1.5), encoded by LV28_RS41875.
- 2 H+ + Glycerol-3-phosphate + Tetradecenoyl-ACP → ACP + 1-tetradec-7-enoyl-sn-glycerol 3-phosphate in the cytosol. glycerol-3-phosphate acyltransferase (C14:1) (EC 2.3.1.15), encoded by LV28_RS28570 and LV28_RS29300.
- H2O + 1-tetradec-7-enoyl-sn-glycerol 3-phosphate → 2 H+ + Glycerol-3-phosphate + tetradecenoate in the cytosol. Lysophospholipase L1 (2-acylglycerophosphotidate, n-C14:1) (periplasm) (EC 3.1.1.5), encoded by LV28_RS41875.
- 2 H+ + Glycerol-3-phosphate + Hexadecenoyl-ACP → ACP + 1-hexadec-9-enoyl-sn-glycerol 3-phosphate in the cytosol. glycerol-3-phosphate acyltransferase (C16:1) (EC 2.3.1.15), encoded by LV28_RS29300 and LV28_RS28570.
- H+ + Hexadecenoyl-ACP + 1-hexadec-9-enoyl-sn-glycerol 3-phosphate → ACP + 1,2-dihexadec-9-enoyl-sn-glycerol 3-phosphate in the cytosol. 1-hexadec-7-enoyl-sn-glycerol 3-phosphate O-acyltransferase (n-C16:1) (EC 2.3.1.51), encoded by LV28_RS27925.
- CTP + 1,2-dihexadec-9-enoyl-sn-glycerol 3-phosphate ⇌ PPi + H+ + CDP-1,2-dihexadec-9-enoylglycerol in the cytosol. CDP-diacylglycerol synthetase (n-C16:1) (EC 2.7.7.41), encoded by LV28_RS37175.
- L-Serine + CDP-1,2-dihexadec-9-enoylglycerol → CMP + 2 H+ + phosphatidylserine dihexadec-9-enoyl in the cytosol. Phosphatidylserine syntase (n-C16:1) (EC 2.7.8.8), encoded by LV28_RS33675.
- 2 H+ + phosphatidylserine dihexadec-9-enoyl ⇌ CO2 + phosphatidylethanolamine dihexadec-9enoyl in the cytosol. Phosphatidylserine decarboxylase (n-C16:1) (EC 4.1.1.65), encoded by LV28_RS35630 and LV28_RS33670 and LV28_RS40990.
- Glycerol-3-phosphate + CDP-1,2-dihexadec-9-enoylglycerol ⇌ CMP + Phosphatidylglycerophosphate dihexadec-9-enoyl in the cytosol. Phosphatidylglycerol synthase (n-C16:1) (EC 2.7.8.5), encoded by LV28_RS28685 and LV28_RS41055.
- H2O + Phosphatidylglycerophosphate dihexadec-9-enoyl → Phosphate + H+ + Phosphatidylglycerol dihexadec-9-enoyl in the cytosol. phosphatidylglycerol phosphate phosphatase (n-C16:1) (EC 3.1.3.27), encoded by LV28_RS27385.
- H2O + 1-hexadec-9-enoyl-sn-glycerol 3-phosphate ⇌ 2 H+ + Glycerol-3-phosphate + hexadecenoate in the cytosol. Lysophospholipase L1 (2-acylglycerophosphotidate, n-C16:1) (periplasm) (EC 3.1.1.5), encoded by LV28_RS41875.
- 2 H+ + Glycerol-3-phosphate + Palmitoyl-ACP → ACP + 1-hexadecanoyl-sn-glycerol 3-phosphate in the cytosol. glycerol-3-phosphate acyltransferase (C16:0) (EC 2.3.1.15), encoded by LV28_RS29300 and LV28_RS28570.
- H+ + Palmitoyl-ACP + 1-hexadecanoyl-sn-glycerol 3-phosphate → ACP + 1,2-dihexadecanoyl-sn-glycerol 3-phosphate in the cytosol. 1-hexadecanoyl-sn-glycerol 3-phosphate O-acyltransferase (n-C16:0) (EC 2.3.1.51), encoded by LV28_RS27925.
- CTP + 1,2-dihexadecanoyl-sn-glycerol 3-phosphate ⇌ PPi + H+ + CDP-1,2-dihexadecanoylglycerol in the cytosol. CDP-diacylglycerol synthetase (n-C16:0) (EC 2.7.7.41), encoded by LV28_RS37175.
- L-Serine + CDP-1,2-dihexadecanoylglycerol → CMP + 2 H+ + phosphatidylserine dihexadecanoyl in the cytosol. Phosphatidylserine syntase (n-C16:0) (EC 2.7.8.8), encoded by LV28_RS33675.
- 2 H+ + phosphatidylserine dihexadecanoyl ⇌ CO2 + phosphatidylethanolamine dihexadecanoyl in the cytosol. Phosphatidylserine decarboxylase (n-C16:0) (EC 4.1.1.65), encoded by LV28_RS35630 and LV28_RS33670 and LV28_RS40990.
- H2O + 1-Acyl-sn-glycero-3-phosphoglycerol hexadec-9-enoyl ⇌ H+ + Glycerophosphoglycerol + hexadecenoate in the cytosol. Lysophospholipase L1 (2-acylglycerophosphoglycerol, n-C16:1) (periplasm) (EC 3.1.1.5), encoded by LV28_RS41875.
- H2O + Glycerophosphoglycerol → H+ + Glycerol-3-phosphate + Glycerol in the cytosol. Glycerophosphodiester phosphodiesterase (Glycerophosphoglycerol) (EC 3.1.4.46), encoded by LV28_RS29925 and LV28_RS40355.
- H2O + 2-Acyl-sn-glycero-3-phosphoglycerol dodecanoyl ⇌ H+ + ddca + Glycerophosphoglycerol in the cytosol. Lysophospholipase L2 (2-acylglycerophosphoglycerol, n-C12:0) (EC 3.1.1.5), encoded by LV28_RS41875.
- H2O + 1-Acyl-sn-glycero-3-phosphoethanolamine dodecanoyl ⇌ H+ + Glycerophosphoethanolamine + ddca in the cytosol. Lysophospholipase L1 (2-acylglycerophosphoethanolamine, n-C12:0) (periplasm) (EC 3.1.1.5), encoded by LV28_RS41875.
- H2O + 2-Acyl-sn-glycero-3-phosphoethanolamine octadec-11-enoyl ⇌ H+ + Glycerophosphoethanolamine + octadecenoate in the cytosol. Lysophospholipase L2 (2-acylglycerophosphoethanolamine, n-C18:1) (EC 3.1.1.5), encoded by LV28_RS41875.
- H2O + 2-Acyl-sn-glycero-3-phosphoethanolamine tetradecanoyl ⇌ H+ + Glycerophosphoethanolamine + Myristic acid in the cytosol. Lysophospholipase L2 (2-acylglycerophosphoethanolamine, n-C14:0) (EC 3.1.1.5), encoded by LV28_RS41875.
- H2O + 2-Acyl-sn-glycero-3-phosphoethanolamine (n-C18:0) ⇌ H+ + Glycerophosphoethanolamine + ocdca in the cytosol. Lysophospholipase L2 (2-acylglycerophosphoethanolamine, n-C18:0) (EC 3.1.1.5), encoded by LV28_RS41875.
- H2O + 1-Acyl-sn-glycero-3-phosphoethanolamine tetradecanoyl ⇌ H+ + Glycerophosphoethanolamine + Myristic acid in the cytosol. Lysophospholipase L1 (2-acylglycerophosphoethanolamine, n-C14:0) (periplasm) (EC 3.1.1.5), encoded by LV28_RS41875.
- H2O + Glycerophosphoethanolamine → H+ + Glycerol-3-phosphate + Aminoethanol in the cytosol. sn-Glycero-3-phosphoethanolamine glycerophosphohydrolase (EC 3.1.4.2, 3.1.4.46), encoded by LV28_RS29925 and LV28_RS40355.
- H2O + 1-Acyl-sn-glycero-3-phosphoethanolamine hexadecanoyl ⇌ H+ + Palmitate + Glycerophosphoethanolamine in the cytosol. Lysophospholipase L1 (2-acylglycerophosphoethanolamine, n-C16:0) (periplasm) (EC 3.1.1.5), encoded by LV28_RS41875.
- H2O + 1-Acyl-sn-glycero-3-phosphoglycerol hexadecanoyl ⇌ H+ + Palmitate + Glycerophosphoglycerol in the cytosol. Lysophospholipase L1 (2-acylglycerophosphoglycerol, n-C16:0) (periplasm) (EC 3.1.1.5), encoded by LV28_RS41875.
- H2O + 2-Acyl-sn-glycero-3-phosphoglycerol hexadecanoyl ⇌ H+ + Palmitate + Glycerophosphoglycerol in the cytosol. Lysophospholipase L2 (2-acylglycerophosphoglycerol, n-C16:0) (EC 3.1.1.5), encoded by LV28_RS41875.
- H2O + 1-Acyl-sn-glycero-3-phosphoglycerol octadecanoyl ⇌ H+ + ocdca + Glycerophosphoglycerol in the cytosol. Lysophospholipase L1 (2-acylglycerophosphoglycerol, n-C18:0) (periplasm) (EC 3.1.1.5), encoded by LV28_RS41875.
- H2O + 2-Acyl-sn-glycero-3-phosphoglycerol octadecanoyl ⇌ H+ + ocdca + Glycerophosphoglycerol in the cytosol. Lysophospholipase L2 (2-acylglycerophosphoglycerol, n-C18:0) (EC 3.1.1.5), encoded by LV28_RS41875.
- H2O + 1-Acyl-sn-glycero-3-phosphoglycerol tetradec-7-enoyl ⇌ H+ + Glycerophosphoglycerol + tetradecenoate in the cytosol. Lysophospholipase L1 (2-acylglycerophosphoglycerol, n-C14:1) (periplasm) (EC 3.1.1.5), encoded by LV28_RS41875.
- H2O + 2-Acyl-sn-glycero-3-phosphoglycerol tetradecanoyl ⇌ H+ + Glycerophosphoglycerol + Myristic acid in the cytosol. Lysophospholipase L2 (2-acylglycerophosphoglycerol, n-C14:0) (EC 3.1.1.5), encoded by LV28_RS41875.
- H2O + 2-Acyl-sn-glycero-3-phosphoglycerol octadec-11-enoyl ⇌ H+ + Glycerophosphoglycerol + octadecenoate in the cytosol. Lysophospholipase L2 (2-acylglycerophosphoglycerol, n-C18:1) (EC 3.1.1.5), encoded by LV28_RS41875.
- H2O + 1-Acyl-sn-glycero-3-phosphoglycerol dodecanoyl ⇌ H+ + ddca + Glycerophosphoglycerol in the cytosol. Lysophospholipase L1 (2-acylglycerophosphoglycerol, n-C12:0) (periplasm) (EC 3.1.1.5), encoded by LV28_RS41875.
- H2O + 1-Acyl-sn-glycero-3-phosphoglycerol tetradecanoyl ⇌ H+ + Glycerophosphoglycerol + Myristic acid in the cytosol. Lysophospholipase L1 (2-acylglycerophosphoglycerol, n-C14:0) (periplasm) (EC 3.1.1.5), encoded by LV28_RS41875.
- H2O + 1-Acyl-sn-glycero-3-phosphoglycerol octadec-11-enoyl ⇌ H+ + Glycerophosphoglycerol + octadecenoate in the cytosol. Lysophospholipase L1 (2-acylglycerophosphoglycerol, n-C18:1) (periplasm) (EC 3.1.1.5), encoded by LV28_RS41875.
- H2O + 2-Acyl-sn-glycero-3-phosphoglycerol hexadec-9-enoyl ⇌ H+ + Glycerophosphoglycerol + hexadecenoate in the cytosol. Lysophospholipase L2 (2-acylglycerophosphoglycerol, n-C16:1) (EC 3.1.1.5), encoded by LV28_RS41875.
- H2O + 2-Acyl-sn-glycero-3-phosphoethanolamine hexadec-9-enoyl ⇌ H+ + Glycerophosphoethanolamine + hexadecenoate in the cytosol. Lysophospholipase L2 (2-acylglycerophosphoethanolamine, n-C16:1) (EC 3.1.1.5), encoded by LV28_RS41875.
- H2O + 1-Acyl-sn-glycero-3-phosphoethanolamine tetradec-7-enoyl ⇌ H+ + Glycerophosphoethanolamine + tetradecenoate in the cytosol. Lysophospholipase L1 (2-acylglycerophosphoethanolamine, n-C14:1) (periplasm) (EC 3.1.1.5), encoded by LV28_RS41875.
- H+ + Tetradecenoyl-ACP + 1-tetradec-7-enoyl-sn-glycerol 3-phosphate → ACP + 1,2-ditetradec-7-enoyl-sn-glycerol 3-phosphate in the cytosol. 1-tetradec-7-enoyl-sn-glycerol 3-phosphate O-acyltransferase (n-C14:1) (EC 2.3.1.51), encoded by LV28_RS27925.
- CTP + 1,2-ditetradec-7-enoyl-sn-glycerol 3-phosphate ⇌ PPi + H+ + CDP-1,2-ditetradec-7-enoylglycerol in the cytosol. CDP-diacylglycerol synthetase (n-C14:1) (EC 2.7.7.41), encoded by LV28_RS37175.
- L-Serine + CDP-1,2-ditetradec-7-enoylglycerol → CMP + 2 H+ + phosphatidylserine ditetradec-7-enoyl in the cytosol. Phosphatidylserine syntase (n-C14:1) (EC 2.7.8.8), encoded by LV28_RS33675.
- 2 H+ + phosphatidylserine ditetradec-7-enoyl ⇌ CO2 + phosphatidylethanolamine ditetradec-7-enoyl in the cytosol. Phosphatidylserine decarboxylase (n-C14:1) (EC 4.1.1.65), encoded by LV28_RS35630 and LV28_RS33670 and LV28_RS40990.
- 2 H+ + Octadecanoyl-ACP + 1-octadecanoyl-sn-glycerol 3-phosphate → ACP + 1,2-dioctadecanoyl-sn-glycerol 3-phosphate in the cytosol. 1-octadecanoyl-sn-glycerol 3-phosphate O-acyltransferase (n-C18:0) (EC 2.3.1.51), encoded by LV28_RS27925.
- CTP + 1,2-dioctadecanoyl-sn-glycerol 3-phosphate ⇌ PPi + H+ + CDP-1,2-dioctadecanoylglycerol in the cytosol. CDP-diacylglycerol synthetase (n-C18:0) (EC 2.7.7.41), encoded by LV28_RS37175.
- L-Serine + CDP-1,2-dioctadecanoylglycerol → CMP + 2 H+ + phosphatidylserine dioctadecanoyl in the cytosol. Phosphatidylserine syntase (n-C18:0) (EC 2.7.8.8), encoded by LV28_RS33675.
- 2 H+ + phosphatidylserine dioctadecanoyl ⇌ CO2 + phosphatidylethanolamine dioctadecanoyl in the cytosol. Phosphatidylserine decarboxylase (n-C18:0) (EC 4.1.1.65), encoded by LV28_RS35630 and LV28_RS40990 and LV28_RS33670.
- H2O + Glycerophosphocholine → H+ + Glycerol-3-phosphate + Choline in the cytosol. sn-Glycero-3-phosphocholine glycerophosphohydrolase (EC 3.1.4.2, 3.1.4.46), encoded by LV28_RS29925 and LV28_RS40355.
- H2O + 2-Acyl-sn-glycero-3-phosphoglycerol tetradec-7-enoyl → H+ + Glycerophosphoglycerol + tetradecenoate in the cytosol. Lysophospholipase L2 (2-acylglycerophosphoglycerol, n-C14:1) (EC 3.1.1.5), encoded by LV28_RS41875.
- H2O + 2-Acyl-sn-glycero-3-phosphoethanolamine tetradec-7-enoyl → H+ + Glycerophosphoethanolamine + tetradecenoate in the cytosol. Lysophospholipase L2 (2-acylglycerophosphoethanolamine, n-C14:1) (EC 3.1.1.5), encoded by LV28_RS41875.
- H2O + H+ + L-2-Lysophosphatidylethanolamine → Glycerophosphoethanolamine + ocdca in the cytosol. Lysophospholipase L1 (2-acylglycerophosphoethanolamine, n-C18:0) (periplasm) (EC 3.1.1.5), encoded by LV28_RS41875.
- H2O + 2-tetradec-7-enoyl-sn-glycerol 3-phosphate → 2 H+ + Glycerol-3-phosphate + tetradecenoate in the cytosol. Lysophospholipase L2 (2-acylglycerophosphotidate, n-C14:1) (EC 3.1.1.5), encoded by LV28_RS41875.

Genes: LV28_RS41875, LV28_RS27925, LV28_RS37175, LV28_RS33675, LV28_RS29925, LV28_RS40355, LV28_RS35630, LV28_RS40990, LV28_RS33670, LV28_RS27385, LV28_RS45920, LV28_RS28570, LV28_RS29300, LV28_RS28685, LV28_RS41055, LV28_RS33060

Subsystem: Glycerophospholipid metabolism